Galactose metabolism in Hoylesella saccharolytica
Subsystem of 633701.0 (lanl/friendlyNets), a genome-scale metabolic model of Hoylesella saccharolytica. It holds 9 reactions and 8 genes.
The model file names no subsystems; reactions are grouped by the subsystem or pathway that their identifiers have in BiGG, VMH, KEGG or MetaCyc, so a group may be only a fragment of its pathway.

1. ATP:D-tagatose-6-phosphate 1-phosphotransferase (rxn02314_c0), EC 2.7.1.11, 2.7.1.144, 2.7.1.56
   D-Tagatose 6-phosphate + ATP → D-Tagatose 1,6-biphosphate + ADP + H+  (cytosol)
   Genes: EKX99573.1

2. UDPglucose 4-epimerase (rxn00214_c0), EC 5.1.3.2
   UDP-glucose ⇌ UDP-galactose  (cytosol)
   Genes: EKY02908.1

3. UDP-D-galactopyranose furanomutase (rxn00358_c0), EC 5.4.99.9
   UDP-galactose ⇌ UDP-D-galacto-1,4-furanose  (cytosol)
   Genes: EKX96127.1

4. Protein-N(pai)-phosphohistidine:sugar N(pai)-phosphotransferase (rxn06934_c0), EC 2.7.1.69
   Dulcose + Protein N-pros-phosphohistidine ⇌ Protein histidine + Galactitol 1-phosphate  (cytosol)
   Genes: EKY03301.1

5. a-galactosidase (stachyose) (rxn02596_c0), EC 3.2.1.22
   Stachyose + H2O → Galactose + Melitose  (cytosol)
   Genes: EKX97265.1 or EKX97262.1 or EKX97263.1

6. melibiose galactohydrolase (rxn00817_c0), EC 3.2.1.22
   Melibiose + H2O ⇌ D-Glucose + Galactose  (cytosol)
   Genes: EKX97265.1 or EKX97262.1 or EKX97263.1

7. ATP:D-galactose 1-phosphotransferase (rxn00808_c0), EC 2.7.1.6
   ATP + Galactose → D-Galactose 1-phosphate + ADP + H+  (cytosol)
   Genes: EKX99323.1

8. Raffinose galactohydrolase (rxn00818_c0), EC 3.2.1.22
   Melitose + H2O → Sucrose + Galactose  (cytosol)
   Genes: EKX97265.1 or EKX97262.1 or EKX97263.1

9. rxn03838 (rxn03838_c0), EC 3.2.1.22
   Manninotriose + H2O → Galactose + Melibiose  (cytosol)
   Genes: EKX97265.1 or EKX97262.1 or EKX97263.1

Genes: EKX99573.1, EKY02908.1, EKX96127.1, EKY03301.1, EKX97265.1, EKX97262.1, EKX97263.1, EKX99323.1